AGORA 1.03 Bacillus licheniformis ATCC 14580: Glycerophospholipid metabolism (part 2 of 2)
Organism: Bacillus licheniformis ATCC 14580
169 reactions and 27 genes.

- H+ + Phosphatidylserine (14-methyl-hexadecanoyl, anteiso-C17) => CO2 + Phosphatidylethanolamine (14-methyl-hexadecanoyl, anteiso-C17) in the cytosol. anteisoheptadecanoyl-phosphatidylserine decarboxylase, encoded by g.649.peg.2290.
- H2O + 1,2-dianteisoheptadecanoyl-sn-glycerol 3-phosphate (14-methyl-hexadecanoyl, anteiso-C17) => 1,2-Dianteisoheptadecanoyl-sn-glycerol + phosphate in the cytosol. anteisoheptadecanoyl-phosphatidic acid phosphatase, no gene assigned.
- 1,2-Dianteisoheptadecanoyl-sn-glycerol + UDPglucose <=> H+ + Monoglucosyl-1,2 dianteisoheptadecanoylglycerol + UDP in the cytosol. anteisoheptadecanoyl-UDP-glucosyltransferase (monoglucosyl), encoded by g.649.peg.2178.
- Monoglucosyl-1,2 dianteisoheptadecanoylglycerol + UDPglucose <=> Diglucosyl-1,2 dianteisoheptadecanoylglycerol + H+ + UDP in the cytosol. anteisoheptadecanoyl-UDP-glucosyltransferase (diglucosyl), encoded by g.649.peg.2178.
- Glycerol 3-phosphate + H+ + fa1coa,Iso-C14:0 CoA Isotetradecanoyl-CoA => 1-isotetradecanoyl-sn-glycerol 3-phosphate (12-methyl-tridecanoyl, iso-C14) + CoA in the cytosol. isotetradecanoyl-glycerol-3-phosphate O-acyltransferase, encoded by g.649.peg.4 and g.649.peg.1999.
- 1-isotetradecanoyl-sn-glycerol 3-phosphate (12-methyl-tridecanoyl, iso-C14) + fa1coa,Iso-C14:0 CoA Isotetradecanoyl-CoA => CoA + H+ + 1,2-diisotetradecanoyl-sn-glycerol 3-phosphate (12-methyl-tridecanoyl, iso-C14) in the cytosol. isotetradecanoyl-1-acylglycerol-3-phosphate O-acyltransferase, encoded by g.649.peg.62.
- CTP + H+ + 1,2-diisotetradecanoyl-sn-glycerol 3-phosphate (12-methyl-tridecanoyl, iso-C14) => CDP-1,2-diisotetradecanoylglycerol (12-methyl-tridecanoyl, iso-C14) + Diphosphate in the cytosol. isotetradecanoyl-phosphatidate cytidylyltransferase, encoded by g.649.peg.828.
- CDP-1,2-diisotetradecanoylglycerol (12-methyl-tridecanoyl, iso-C14) + Glycerol 3-phosphate => CMP + H+ + Phosphatidylglycerophosphate (12-methyltridecanoyl, iso-C14) in the cytosol. isotetradecanoyl-CDPdiacylglycerolsn-glycerol-3-phosphate 3-phosphatidyltransferase, encoded by g.649.peg.1745.
- CDP-1,2-diisotetradecanoylglycerol (12-methyl-tridecanoyl, iso-C14) + L-serine => CMP + H+ + Phosphatidylserine (12-methyl-tridecanoyl, iso-C14) in the cytosol. isotetradecanoyl-CDPdiacylglycerol-serine O-phosphatidyltransferase, encoded by g.649.peg.2110.
- H+ + Phosphatidylserine (12-methyl-tridecanoyl, iso-C14) => CO2 + Phosphatidylethanolamine (12-methyl-tridecanoyl, iso-C14) in the cytosol. isotetradecanoyl-phosphatidylserine decarboxylase, encoded by g.649.peg.2290.
- Glycerol 3-phosphate + H+ + fa3coa,Iso-C15:0 CoA Isopentadecanoyl-CoA => 1-isopentadecanoyl-sn-glycerol 3-phosphate (13-methyl-tetradecanoyl, iso-C15) + CoA in the cytosol. isopentadecanoyl-glycerol-3-phosphate O-acyltransferase, encoded by g.649.peg.1999 and g.649.peg.4.
- 1-isopentadecanoyl-sn-glycerol 3-phosphate (13-methyl-tetradecanoyl, iso-C15) + fa3coa,Iso-C15:0 CoA Isopentadecanoyl-CoA => CoA + H+ + 1,2-diisopentadecanoyl-sn-glycerol 3-phosphate (13-methyl-tetradecanoyl, iso-C15) in the cytosol. isopentadecanoyl-1-acylglycerol-3-phosphate O-acyltransferase, encoded by g.649.peg.62.
- CTP + H+ + 1,2-diisopentadecanoyl-sn-glycerol 3-phosphate (13-methyl-tetradecanoyl, iso-C15) => CDP-1,2-diisopentadecanoylglycerol (13-methyl-tetradecanoyl, iso-C15) + Diphosphate in the cytosol. isopentadecanoyl-phosphatidate cytidylyltransferase, encoded by g.649.peg.828.
- CDP-1,2-diisopentadecanoylglycerol (13-methyl-tetradecanoyl, iso-C15) + Glycerol 3-phosphate => CMP + H+ + Phosphatidylglycerophosphate (13-methyltetradecanoyl, iso-C15) in the cytosol. isopentadecanoyl-CDPdiacylglycerolsn-glycerol-3-phosphate 3-phosphatidyltransferase, encoded by g.649.peg.1745.
- CDP-1,2-diisopentadecanoylglycerol (13-methyl-tetradecanoyl, iso-C15) + L-serine => CMP + H+ + Phosphatidylserine (13-methyl-tetradecanoyl, iso-C15) in the cytosol. isopentadecanoyl-CDPdiacylglycerol-serine O-phosphatidyltransferase, encoded by g.649.peg.2110.
- H+ + Phosphatidylserine (13-methyl-tetradecanoyl, iso-C15) => CO2 + Phosphatidylethanolamine (13-methyl-tetradecanoyl, iso-C15) in the cytosol. isopentadecanoyl-phosphatidylserine decarboxylase, encoded by g.649.peg.2290.
- Glycerol 3-phosphate + H+ + fa6coa,Iso-C16:0 CoA Isohexadecanoyl-CoA => 1-isohexadecanoyl-sn-glycerol 3-phosphate (14-methyl-pentadecanoyl, iso-C16) + CoA in the cytosol. isohexadecanoyl-glycerol-3-phosphate O-acyltransferase, encoded by g.649.peg.4 and g.649.peg.1999.
- 1-isohexadecanoyl-sn-glycerol 3-phosphate (14-methyl-pentadecanoyl, iso-C16) + fa6coa,Iso-C16:0 CoA Isohexadecanoyl-CoA => CoA + H+ + 1,2-diisohexadecanoyl-sn-glycerol 3-phosphate (14-methyl-pentadecanoyl, iso-C16) in the cytosol. isohexadecanoyl-1-acylglycerol-3-phosphate O-acyltransferase, encoded by g.649.peg.62.
- CTP + H+ + 1,2-diisohexadecanoyl-sn-glycerol 3-phosphate (14-methyl-pentadecanoyl, iso-C16) => CDP-1,2-diisohexadecanoylglycerol (14-methyl-pentadecanoyl, iso-C16) + Diphosphate in the cytosol. isohexadecanoyl-phosphatidate cytidylyltransferase, encoded by g.649.peg.828.
- CDP-1,2-diisohexadecanoylglycerol (14-methyl-pentadecanoyl, iso-C16) + Glycerol 3-phosphate => CMP + H+ + Phosphatidylglycerophosphate (14-methylpentadecanoyl, iso-C16) in the cytosol. isohexadecanoyl-CDPdiacylglycerolsn-glycerol-3-phosphate 3-phosphatidyltransferase, encoded by g.649.peg.1745.
- CDP-1,2-diisohexadecanoylglycerol (14-methyl-pentadecanoyl, iso-C16) + L-serine => CMP + H+ + Phosphatidylserine (14-methyl-pentadecanoyl, iso-C16) in the cytosol. isohexadecanoyl-CDPdiacylglycerol-serine O-phosphatidyltransferase, encoded by g.649.peg.2110.
- H+ + Phosphatidylserine (14-methyl-pentadecanoyl, iso-C16) => CO2 + Phosphatidylethanolamine (14-methyl-pentadecanoyl, iso-C16) in the cytosol. isohexadecanoyl-phosphatidylserine decarboxylase, encoded by g.649.peg.2290.
- Glycerol 3-phosphate + fa11coa, Iso-C17:0 CoA Isoheptadecanoyl-CoA => 1-isoheptadecanoyl-sn-glycerol 3-phosphate (15-methyl-hexadecanoyl, iso-C17) + CoA in the cytosol. isoheptadecanoyl-glycerol-3-phosphate O-acyltransferase, encoded by g.649.peg.1999 and g.649.peg.4.
- 1-isoheptadecanoyl-sn-glycerol 3-phosphate (15-methyl-hexadecanoyl, iso-C17) + fa11coa, Iso-C17:0 CoA Isoheptadecanoyl-CoA => CoA + 1,2-diisoheptadecanoyl-sn-glycerol 3-phosphate (15-methyl-hexadecanoyl, iso-C17) in the cytosol. isoheptadecanoyl-1-acylglycerol-3-phosphate O-acyltransferase, encoded by g.649.peg.62.
- CTP + H+ + 1,2-diisoheptadecanoyl-sn-glycerol 3-phosphate (15-methyl-hexadecanoyl, iso-C17) => CDP-1,2-diisoheptadecanoylglycerol (15-methyl-hexadecanoyl, iso-C17) + Diphosphate in the cytosol. isoheptadecanoyl-phosphatidate cytidylyltransferase, encoded by g.649.peg.828.
- CDP-1,2-diisoheptadecanoylglycerol (15-methyl-hexadecanoyl, iso-C17) + Glycerol 3-phosphate => CMP + H+ + Phosphatidylglycerophosphate (15-methyl-hexadecanoyl, iso-C17) in the cytosol. isoheptadecanoyl-CDPdiacylglycerolsn-glycerol-3-phosphate 3-phosphatidyltransferase, encoded by g.649.peg.1745.
- H2O + Phosphatidylglycerophosphate (15-methyl-hexadecanoyl, iso-C17) => Phosphatidylglycerol (15-methyl-hexadecanoyl, iso-C17) + phosphate in the cytosol. isoheptadecanoyl-Phosphatidylglycerophosphate phosphohydrolase, encoded by unknown gene.
- CDP-1,2-diisoheptadecanoylglycerol (15-methyl-hexadecanoyl, iso-C17) + L-serine => CMP + H+ + Phosphatidylserine (15-methyl-hexadecanoyl, iso-C17) in the cytosol. isoheptadecanoyl-CDPdiacylglycerol-serine O-phosphatidyltransferase, encoded by g.649.peg.2110.
- H+ + Phosphatidylserine (15-methyl-hexadecanoyl, iso-C17) => CO2 + Phosphatidylethanolamine (15-methyl-hexadecanoyl, iso-C17) in the cytosol. isoheptadecanoyl-phosphatidylserine decarboxylase, encoded by g.649.peg.2290.
- H2O + 1,2-diisoheptadecanoyl-sn-glycerol 3-phosphate (15-methyl-hexadecanoyl, iso-C17) => 1,2-Diisoheptadecanoyl-sn-glycerol + phosphate in the cytosol. isoheptadecanoyl-phosphatidic acid phosphatase, no gene assigned.
- CTP + Glycerol 3-phosphate + H+ => CDPglycerol + Diphosphate in the cytosol. glycerol-3-phosphate cytidylyltransferase (EC 2.7.7.39), encoded by g.649.peg.3965.
- Glycerol 3-phosphate + NAD+ <=> Dihydroxyacetone phosphate + H+ + NADH in the cytosol. Glycerol-3-Phosphate Dehydrogenase (NAD) (EC 1.1.1.8, 1.1.1.94), encoded by g.649.peg.1264 or g.649.peg.1264.
- Dihydroxyacetone phosphate + H2O => glycerone + phosphate in the cytosol. Alkaline Phosphatase (EC 3.1.3, 3.1.3.1, 3.1.3.2), encoded by g.649.peg.1892.
- Glycerol 3-phosphate + NADP+ <=> Dihydroxyacetone phosphate + H+ + NADPH in the cytosol. glycerol-3-phosphate dehydrogenase (NADP) (EC 1.1.1.94), encoded by g.649.peg.1264 or g.649.peg.1264.
- Glycerol 3-phosphate + Ubiquinone-8 => Dihydroxyacetone phosphate + Ubiquinol-8 in the cytosol. glycerol-3-phosphate dehydrogenase (ubiquinone-8), encoded by g.649.peg.4453.
- Glycerol 3-phosphate + Menaquinone 8 => Dihydroxyacetone phosphate + Menaquinol 8 in the cytosol. glycerol-3-phosphate dehydrogenase (menaquinone-8), encoded by g.649.peg.4453.
- 2-Demethylmenaquinone 8 + Glycerol 3-phosphate => 2-Demethylmenaquinol 8 + Dihydroxyacetone phosphate in the cytosol. glycerol-3-phosphate dehydrogenase (demethylmenaquinone-8) (EC 1.1.99.5), encoded by g.649.peg.4453.
- FAD + Glycerol 3-phosphate => Dihydroxyacetone phosphate + FADH2 in the cytosol. glycerol 3 phosphate dehydrogenase FAD irreversible, encoded by g.649.peg.4453.
- CDP-1,2-dioctadecanoylglycerol + L-serine => CMP + H+ + phosphatidylserine (dioctadecanoyl, n-C18:0) in the cytosol. Phosphatidylserine syntase (n-C18:0) (EC 2.7.8.8), encoded by g.649.peg.2110.
- H+ + phosphatidylserine (dioctadecanoyl, n-C18:0) => CO2 + phosphatidylethanolamine (dioctadecanoyl, n-C18:0) in the cytosol. Phosphatidylserine decarboxylase (n-C18:0) (EC 4.1.1.65), encoded by g.649.peg.2290.
- 1,2-Dianteisopentadecanoyl-sn-glycerol + UDPglucose <=> H+ + Monoglucosyl-1,2 dianteisopentadecanoylglycerol + UDP in the cytosol. anteisopentadecanoyl-UDP-glucosyltransferase (monoglucosyl), encoded by g.649.peg.2178.
- Monoglucosyl-1,2 dianteisopentadecanoylglycerol + UDPglucose <=> Diglucosyl-1,2 dianteisopentadecanoylglycerol + H+ + UDP in the cytosol. anteisopentadecanoyl-UDP-glucosyltransferase (diglucosyl), encoded by g.649.peg.2178.
- Acetyl-CoA + H2O + 2,3,4,5-Tetrahydrodipicolinate <=> N Acetyl L 2 amino 6 oxopimelate + CoA in the cytosol. apolipoprotein N acyl transferase, encoded by g.649.peg.149.
- ATP + CoA + Pimelate => AMP + Pimeloyl-CoA + Diphosphate in the cytosol. 6-carboxyhexanoate-CoA ligase (EC 6.2.1.14), encoded by g.649.peg.4250.
- sn-Glycero-3-phosphocholine + H2O => Choline + Glycerol 3-phosphate + H+ in the cytosol. Glycerophosphodiester Phosphodiesterase (Glycerophosphocholine) (EC 3.1.4.2, 3.1.4.46), encoded by (g.649.peg.1652 or g.649.peg.343 or g.649.peg.20) or (g.649.peg.3337 or g.649.peg.3147).
- 1-Acyl-sn-glycero-3-phosphoethanolamine (n-C12:0) + H2O => laurate + sn-Glycero-3-phosphoethanolamine + H+ in the cytosol. Lysophospholipase L1 (2-acylglycerophosphoethanolamine, n-C12:0), encoded by g.649.peg.2466.
- sn-Glycero-3-phosphoethanolamine + H2O => Ethanolamine + Glycerol 3-phosphate + H+ in the cytosol. Glycerophosphodiester phosphodiesterase (Glycerophosphoethanolamine) (EC 3.1.4.2, 3.1.4.46), encoded by (g.649.peg.20 or g.649.peg.1652 or g.649.peg.343) or (g.649.peg.3147 or g.649.peg.3337).
- 1-Acyl-sn-glycero-3-phosphoethanolamine (n-C14:0) + H2O => sn-Glycero-3-phosphoethanolamine + H+ + tetradecanoate (n-C14:0) in the cytosol. Lysophospholipase L1 (2-acylglycerophosphoethanolamine, n-C14:0), encoded by g.649.peg.2466.
- 1-Acyl-sn-glycero-3-phosphoethanolamine (n-C14:1) + H2O => sn-Glycero-3-phosphoethanolamine + H+ + tetradecenoate (n-C14:1) in the cytosol. Lysophospholipase L1 (2-acylglycerophosphoethanolamine, n-C14:1), encoded by g.649.peg.2466.
- 1-Acyl-sn-glycero-3-phosphoethanolamine (n-C16:0) + H2O => sn-Glycero-3-phosphoethanolamine + H+ + Hexadecanoate (n-C16:0) in the cytosol. Lysophospholipase L1 (2-acylglycerophosphoethanolamine, n-C16:0), encoded by g.649.peg.2466.
- 1-Acyl-sn-glycero-3-phosphoethanolamine (n-C16:1) + H2O => sn-Glycero-3-phosphoethanolamine + H+ + Hexadecenoate (n-C16:1) in the cytosol. Lysophospholipase L1 (2-acylglycerophosphoethanolamine, n-C16:1), encoded by g.649.peg.2466.
- 1-Acyl-sn-glycero-3-phosphoethanolamine (n-C18:0) + H2O => sn-Glycero-3-phosphoethanolamine + H+ + octadecanoate (n-C18:0) in the cytosol. Lysophospholipase L1 (2-acylglycerophosphoethanolamine, n-C18:0), encoded by g.649.peg.2466.
- 1-Acyl-sn-glycero-3-phosphoethanolamine (n-C18:1) + H2O => sn-Glycero-3-phosphoethanolamine + H+ + octadecenoate (n-C18:1) in the cytosol. Lysophospholipase L1 (2-acylglycerophosphoethanolamine, n-C18:1), encoded by g.649.peg.2466.
- 1-Acyl-sn-glycero-3-phosphoglycerol (n-C12:0) + H2O => laurate + Glycerophosphoglycerol + H+ in the cytosol. Lysophospholipase L1 (2-acylglycerophosphoglycerol, n-C12:0), encoded by g.649.peg.2466.
- Glycerophosphoglycerol + H2O => Glycerol 3-phosphate + Glycerol + H+ in the cytosol. Glycerophosphodiester phosphodiesterase (Glycerophosphoglycerol) (EC 3.1.4.46), encoded by (g.649.peg.20 or g.649.peg.1652 or g.649.peg.343) or (g.649.peg.3147 or g.649.peg.3337).
- 1-Acyl-sn-glycero-3-phosphoglycerol (n-C14:0) + H2O => Glycerophosphoglycerol + H+ + tetradecanoate (n-C14:0) in the cytosol. Lysophospholipase L1 (2-acylglycerophosphoglycerol, n-C14:0), encoded by g.649.peg.2466.
- 1-Acyl-sn-glycero-3-phosphoglycerol (n-C14:1) + H2O => Glycerophosphoglycerol + H+ + tetradecenoate (n-C14:1) in the cytosol. Lysophospholipase L1 (2-acylglycerophosphoglycerol, n-C14:1), encoded by g.649.peg.2466.
- 1-Acyl-sn-glycero-3-phosphoglycerol (n-C16:0) + H2O => Glycerophosphoglycerol + H+ + Hexadecanoate (n-C16:0) in the cytosol. Lysophospholipase L1 (2-acylglycerophosphoglycerol, n-C16:0), encoded by g.649.peg.2466.
- 1-Acyl-sn-glycero-3-phosphoglycerol (n-C16:1) + H2O => Glycerophosphoglycerol + H+ + Hexadecenoate (n-C16:1) in the cytosol. Lysophospholipase L1 (2-acylglycerophosphoglycerol, n-C16:1), encoded by g.649.peg.2466.
- 1-Acyl-sn-glycero-3-phosphoglycerol (n-C18:0) + H2O => Glycerophosphoglycerol + H+ + octadecanoate (n-C18:0) in the cytosol. Lysophospholipase L1 (2-acylglycerophosphoglycerol, n-C18:0), encoded by g.649.peg.2466.
- 1-Acyl-sn-glycero-3-phosphoglycerol (n-C18:1) + H2O => Glycerophosphoglycerol + H+ + octadecenoate (n-C18:1) in the cytosol. Lysophospholipase L1 (2-acylglycerophosphoglycerol, n-C18:1), encoded by g.649.peg.2466.
- 2-dodecanoyl-sn-glycerol 3-phosphate + H2O => laurate + Glycerol 3-phosphate + 2 H+ in the cytosol. Lysophospholipase L2 (2-acylglycerophosphotidate, n-C12:0) (EC 3.1.1.5), encoded by g.649.peg.2466.
- 2-tetradecanoyl-sn-glycerol 3-phosphate + H2O => Glycerol 3-phosphate + 2 H+ + tetradecanoate (n-C14:0) in the cytosol. Lysophospholipase L2 (2-acylglycerophosphotidate, n-C14:0) (EC 3.1.1.5), encoded by g.649.peg.2466.
- 2-tetradec-7-enoyl-sn-glycerol 3-phosphate + H2O => Glycerol 3-phosphate + 2 H+ + tetradecenoate (n-C14:1) in the cytosol. Lysophospholipase L2 (2-acylglycerophosphotidate, n-C14:1) (EC 3.1.1.5), encoded by g.649.peg.2466.
- 2-hexadecanoyl-sn-glycerol 3-phosphate + H2O => Glycerol 3-phosphate + 2 H+ + Hexadecanoate (n-C16:0) in the cytosol. Lysophospholipase L2 (2-acylglycerophosphotidate, n-C16:0) (EC 3.1.1.5), encoded by g.649.peg.2466.
- 2-hexadec-9-enoyl-sn-glycerol 3-phosphate + H2O => Glycerol 3-phosphate + 2 H+ + Hexadecenoate (n-C16:1) in the cytosol. Lysophospholipase L2 (2-acylglycerophosphotidate, n-C16:1), encoded by g.649.peg.2466.
- 2-octadecanoyl-sn-glycerol 3-phosphate + H2O => Glycerol 3-phosphate + 2 H+ + octadecanoate (n-C18:0) in the cytosol. Lysophospholipase L2 (2-acylglycerophosphotidate, n-C18:0) (EC 3.1.1.5), encoded by g.649.peg.2466.
- 2-octadec-11-enoyl-sn-glycerol 3-phosphate + H2O => Glycerol 3-phosphate + 2 H+ + octadecenoate (n-C18:1) in the cytosol. Lysophospholipase L2 (2-acylglycerophosphotidate, n-C18:1), encoded by g.649.peg.2466.
- 2-Acyl-sn-glycero-3-phosphoethanolamine (n-C12:0) + H2O => laurate + sn-Glycero-3-phosphoethanolamine + H+ in the cytosol. Lysophospholipase L2 (2-acylglycerophosphoethanolamine, n-C12:0), encoded by g.649.peg.2466.
- 2-Acyl-sn-glycero-3-phosphoethanolamine (n-C14:0) + H2O => sn-Glycero-3-phosphoethanolamine + H+ + tetradecanoate (n-C14:0) in the cytosol. Lysophospholipase L2 (2-acylglycerophosphoethanolamine, n-C14:0), encoded by g.649.peg.2466.
- 2-Acyl-sn-glycero-3-phosphoethanolamine (n-C14:1) + H2O => sn-Glycero-3-phosphoethanolamine + H+ + tetradecenoate (n-C14:1) in the cytosol. Lysophospholipase L2 (2-acylglycerophosphoethanolamine, n-C14:1), encoded by g.649.peg.2466.
- 2-Acyl-sn-glycero-3-phosphoethanolamine (n-C16:0) + H2O => sn-Glycero-3-phosphoethanolamine + H+ + Hexadecanoate (n-C16:0) in the cytosol. Lysophospholipase L2 (2-acylglycerophosphoethanolamine, n-C16:0) (EC 3.1.1.5), encoded by g.649.peg.2466.
- 2-Acyl-sn-glycero-3-phosphoethanolamine (n-C16:1) + H2O => sn-Glycero-3-phosphoethanolamine + H+ + Hexadecenoate (n-C16:1) in the cytosol. Lysophospholipase L2 (2-acylglycerophosphoethanolamine, n-C16:1), encoded by g.649.peg.2466.
- 2-Acyl-sn-glycero-3-phosphoethanolamine (n-C18:0) + H2O => sn-Glycero-3-phosphoethanolamine + H+ + octadecanoate (n-C18:0) in the cytosol. Lysophospholipase L2 (2-acylglycerophosphoethanolamine, n-C18:0) (EC 3.1.1.5), encoded by g.649.peg.2466.
- 2-Acyl-sn-glycero-3-phosphoethanolamine (n-C18:1) + H2O => sn-Glycero-3-phosphoethanolamine + H+ + octadecenoate (n-C18:1) in the cytosol. Lysophospholipase L2 (2-acylglycerophosphoethanolamine, n-C18:1), encoded by g.649.peg.2466.
- 2-Acyl-sn-glycero-3-phosphoglycerol (n-C12:0) + H2O => laurate + Glycerophosphoglycerol + H+ in the cytosol. Lysophospholipase L2 (2-acylglycerophosphoglycerol, n-C12:0), encoded by g.649.peg.2466.
- 2-Acyl-sn-glycero-3-phosphoglycerol (n-C14:0) + H2O => Glycerophosphoglycerol + H+ + tetradecanoate (n-C14:0) in the cytosol. Lysophospholipase L2 (2-acylglycerophosphoglycerol, n-C14:0), encoded by g.649.peg.2466.
- 2-Acyl-sn-glycero-3-phosphoglycerol (n-C14:1) + H2O => Glycerophosphoglycerol + H+ + tetradecenoate (n-C14:1) in the cytosol. Lysophospholipase L2 (2-acylglycerophosphoglycerol, n-C14:1), encoded by g.649.peg.2466.
- 2-Acyl-sn-glycero-3-phosphoglycerol (n-C16:0) + H2O => Glycerophosphoglycerol + H+ + Hexadecanoate (n-C16:0) in the cytosol. Lysophospholipase L2 (2-acylglycerophosphoglycerol, n-C16:0), encoded by g.649.peg.2466.
- 2-Acyl-sn-glycero-3-phosphoglycerol (n-C16:1) + H2O => Glycerophosphoglycerol + H+ + Hexadecenoate (n-C16:1) in the cytosol. Lysophospholipase L2 (2-acylglycerophosphoglycerol, n-C16:1), encoded by g.649.peg.2466.
- 2-Acyl-sn-glycero-3-phosphoglycerol (n-C18:0) + H2O => Glycerophosphoglycerol + H+ + octadecanoate (n-C18:0) in the cytosol. Lysophospholipase L2 (2-acylglycerophosphoglycerol, n-C18:0), encoded by g.649.peg.2466.
- 2-Acyl-sn-glycero-3-phosphoglycerol (n-C18:1) + H2O => Glycerophosphoglycerol + H+ + octadecenoate (n-C18:1) in the cytosol. Lysophospholipase L2 (2-acylglycerophosphoglycerol, n-C18:1), encoded by g.649.peg.2466.
- CTP + O-phosphonatoethanaminium(1-) + H+ => CDP-ethanolamine(1-) + Diphosphate in the cytosol. Phosphoethanolamine Cytidyltransferase (EC 2.7.7.14), encoded by g.649.peg.2398.